A KEGG organism pathway
Organism: Lactococcus lactis subsp. cremoris UC509.9 (Prokaryotes > Bacteria > Bacilli > Lactococcus)
Genes are placed on KEGG's reference pathway by orthology. The organism may not use every step.

Reactions
- 2-Oxo-3-hydroxy-4-phosphobutanoate <=> O-Phospho-4-hydroxy-L-threonine. O-Phospho-4-hydroxy-L-threonine + 2-Oxoglutarate <=> 2-Oxo-3-hydroxy-4-phosphobutanoate + L-Glutamate (R05085, EC 2.6.1.52). Catalysed by phosphoserine aminotransferase: serC (uc509_0604).
- O-Phospho-4-hydroxy-L-threonine => 4-Hydroxy-L-threonine. O-Phospho-4-hydroxy-L-threonine + H2O <=> 4-Hydroxy-L-threonine + Orthophosphate (R05086, EC 4.2.3.1). Catalysed by threonine synthase: thrC (uc509_2084).
- Pyridoxal => Pyridoxal phosphate. ATP + Pyridoxal <=> ADP + Pyridoxal phosphate (R00174, EC 2.7.1.35). Catalysed by pyridoxine kinase: thiD2 (uc509_0493).
- Pyridoxine => Pyridoxine phosphate. ATP + Pyridoxine <=> ADP + Pyridoxine phosphate (R01909, EC 2.7.1.35). Catalysed by pyridoxine kinase: thiD2.
- Pyridoxamine => Pyridoxamine phosphate. ATP + Pyridoxamine <=> ADP + Pyridoxamine phosphate (R02493, EC 2.7.1.35). Catalysed by pyridoxine kinase: thiD2.

This pathway is Vitamin B6 metabolism - Lactococcus lactis subsp. cremoris UC509.9.
KEGG pathway lli00750
Class: Metabolism > Metabolism of cofactors and vitamins
